Organism: Homo sapiens
Category: Metabolic

Description
A triglyceride (TG, triacylglycerol, TAG, or triacylglyceride) is an ester derived from glycerol and three fatty acids. Triglycerides are the main constituents of body fat in humans and other animals, as well as vegetable fat. They are also present in the blood to enable the bidirectional transference of adipose fat and blood glucose from the liver, and are a major component of human skin oils. (Wikipedia) De novo biosynthesis of triglycerides is also known as the phosphatidic acid pathway, and it is mainly associated with the liver and adipose tissue. All membrane-localized enzymes are coloured dark green in the image. First, dihydroxyacetone phosphate (or glycerone phosphate) from glycolysis is used by the cytosolic enzyme glycerol-3-phosphate dehydrogenase [NAD(+)] to synthesize sn-glycerol 3-phosphate. Second, the mitochondrial outer membrane enzyme glycerol-3-phosphate acyltransferase esterifies an acyl-group to the sn-1 position of sn-glycerol 3-phosphate to form 1-acyl-sn-glycerol 3-phosphate (lysophosphatidic acid or LPA). The next three steps are localized to the endoplasmic reticulum membrane. The enzyme 1-acyl-sn-glycerol-3-phosphate acyltransferase converts LPA into phosphatidic acid (1,2-diacyl-sn-glycerol 3-phosphate) by esterifying an acyl-group to the sn-2 position of the glycerol backbone. Next, magnesium-dependent phosphatidate phosphatase catalyzes the conversion of phosphatidic acid into diacylglycerol. Last, the enzyme diacylglycerol O-acyltransferase synthesizes triacylglycerol from diacylglycerol and a fatty acyl-CoA.

Steps
1. NADH + Dihydroxyacetone phosphate + Hydrogen Ion => NAD + Glycerol 3-phosphate; catalyst: Glycerol-3-phosphate dehydrogenase [NAD(+)], cytoplasmic (GPD1)
2. Palmityl-CoA + Glycerol 3-phosphate => Coenzyme A + LPA(16:0/0:0); catalyst: Glycerol-3-phosphate acyltransferase 1, mitochondrial (GPAM)
3. Palmityl-CoA + LPA(16:0/0:0) => Coenzyme A + PA(16:0/16:0); catalyst: 1-acyl-sn-glycerol-3-phosphate acyltransferase alpha (AGPAT1)
4. Water + PA(16:0/16:0) => DG(16:0/16:0/0:0) + Phosphate; catalyst: Phosphatidate phosphatase LPIN1 (LPIN1)
5. Gondoyl-CoA + DG(16:0/16:0/0:0) => Coenzyme A + TG(16:0/16:0/20:1(11Z))[iso3]; catalyst: Diacylglycerol O-acyltransferase 1 (DGAT1)

Linked pathways
Glycolysis via Dihydroxyacetone phosphate

Proteins
Glycerol-3-phosphate acyltransferase 1, mitochondrial (GPAM, Q9HCL2); Glycerol-3-phosphate dehydrogenase [NAD(+)], cytoplasmic (GPD1, P21695); 1-acyl-sn-glycerol-3-phosphate acyltransferase alpha (AGPAT1, Q99943); Diacylglycerol O-acyltransferase 1 (DGAT1, O75907); Phosphatidate phosphatase LPIN1 (LPIN1, Q14693)

Metabolites
Coenzyme A; DG(16:0/16:0/0:0); Dihydroxyacetone phosphate; Glycerol 3-phosphate; Gondoyl-CoA; Hydrogen Ion; LPA(16:0/0:0); NAD; NADH; PA(16:0/16:0); Palmityl-CoA; Phosphate; TG(16:0/16:0/20:1(11Z))[iso3]; Water

References
PMID 18238778, PMID 21873652, PMID 16214399, PMID 8944226, PMID 24549054, PMID 7772607, PMID 14702039, PMID 17974005

Pathway: De Novo Triacylglycerol Biosynthesis TG(16:0/16:0/20:1(11Z)) (SMP0015906, PW016781)